Glycerolipid metabolism in Lacticaseibacillus rhamnosus
Subsystem of Lactobacillus rhamnosus strain Lrh47 (Tjmoutinho/Lactobacillus), a genome-scale metabolic model of Lacticaseibacillus rhamnosus. It holds 3 reactions and 5 genes.
The model file names no subsystems; reactions are grouped by the subsystem or pathway that their identifiers have in BiGG, VMH, KEGG or MetaCyc, so a group may be only a fragment of its pathway.

1. glycerol:NAD+ 2-oxidoreductase, EC 1.1.1.6
   NAD + Glycerol ⇌ NADH + H+ + Glycerone  (cytosol)
   Genes: 47715_._280_._peg_._503 or 47715_._280_._peg_._503

2. ATP:glycerol 3-phosphotransferase, EC 2.7.1.30
   ATP + Glycerol ⇌ ADP + H+ + Glycerol-3-phosphate  (cytosol)
   Genes: 47715_._280_._peg_._1536 or 47715_._280_._peg_._2636

3. Glycerol:NAD+ oxidoreductase, EC 1.1.1.-, 1.1.1.1, 1.1.1.21
   NAD + Glycerol ⇌ NADH + H+ + D-Glyceraldehyde  (cytosol)
   Genes: 47715_._280_._peg_._1514 or 47715_._280_._peg_._2752